Lactobacillus salivarius strain KLF002 (Tjmoutinho/Lactobacillus): Carbon fixation in photosynthetic organisms
Organism: Ligilactobacillus salivarius
3 reactions and 3 genes.
The model file names no subsystems; reactions are grouped by the subsystem or pathway that their identifiers have in BiGG, VMH, KEGG or MetaCyc, so a group may be only a fragment of its pathway.

1. Sedoheptulose 1,7-bisphosphate D-glyceraldehyde-3-phosphate-lyase (rxn01334_c), EC 4.1.2.-, 4.1.2.13
   Sedoheptulose 1,7-bisphosphate <=> Glycerone-phosphate + D-Erythrose4-phosphate  (cytosol)
   Genes: 1624__SBML_DOTVSBML_DOT__peg_._543

2. D-Fructose 6-phosphate:D-glyceraldehyde-3-phosphate glycolaldehyde transferase (rxn00785_c), EC 2.2.1.1
   D-fructose-6-phosphate + Glyceraldehyde3-phosphate <=> D-Xylulose5-phosphate + D-Erythrose4-phosphate  (cytosol)
   Genes: 1624__SBML_DOTVSBML_DOT__peg_._131

3. D-fructose-6-phosphate D-erythrose-4-phosphate-lyase (adding phosphate; acetyl-phosphate-forming) (rxn00548_c), EC 4.1.2.22
   Phosphate + D-fructose-6-phosphate => H2O + Acetylphosphate + D-Erythrose4-phosphate  (cytosol)
   Genes: 1624__SBML_DOTVSBML_DOT__peg_._1378

Genes: 1624__SBML_DOTVSBML_DOT__peg_._543, 1624__SBML_DOTVSBML_DOT__peg_._1378, 1624__SBML_DOTVSBML_DOT__peg_._131